Enterobacter aerogenes (ChildrenGutMicrobialGEMs): Glycerolipid metabolism
Organism: Klebsiella aerogenes
5 reactions.

1. Glycerol:NAD+ oxidoreductase, EC 1.1.1.6
   NAD + Glycerol <=> H+ + NADH + Glycerone  (cyrosol)

2. ATP:glycerone phosphotransferase, EC 2.7.1.29
   ATP + Glycerone <=> ADP + Glycerone-phosphate  (cyrosol)

3. Glycerol:NAD+ oxidoreductase, EC 1.1.1.-
   NAD + Glycerol <=> H+ + NADH + D-Glyceraldehyde  (cyrosol)

4. D-Glyceraldehyde:NAD+ oxidoreductase, EC 1.2.1.3
   H2O + NAD + D-Glyceraldehyde => 2 H+ + NADH + Glycerate  (cyrosol)

5. ATP:glycerol 3-phosphotransferase, EC 2.7.1.30
   ATP + Glycerol <=> ADP + Glycerol-3-phosphate  (cyrosol)